Pathway: Biotin metabolism - Ehrlichia chaffeensis Arkansas
KEGG pathway ech00780
Organism: Ehrlichia chaffeensis Arkansas (Prokaryotes > Bacteria > Alphaproteobacteria > Ehrlichia)
The steps and any description are KEGG's general ones. This genome's genes are matched to them by orthology.
Class: Metabolism > Metabolism of cofactors and vitamins

Biotin (vitamin H or vitamin B7) is the essential cofactor of biotin-dependent carboxylases, such as pyruvate carboxylase and acetyl-CoA carboxylase. Mammals cannot synthesize biotin, while in bacteria, fungi, and plants it is synthesized from pimelate thioester through different pathways. In E. coli and many organisms, pimelate thioester is derived from malonyl-ACP. The pathway starts with the methylation to malonyl-ACP methyl ester, followed by the fatty acid chain elongation cycle to form pimeloyl-ACP methyl ester, which is then demethylated to form pimeloyl-ACP. Pimeloyl-ACP is converted to biotin through the final four steps in the biotin bicyclic ring assembly, which are conserved among biotin-producing organisms. In B. subtilis, biotin is derived from pimeloyl-ACP formed by oxidative cleavage of long-chain acyl-ACPs. Some bacteria synthesize biotin from pimeloyl-CoA derived from pimelate. Biotin is covalently attached to biotin-dependent carboxylase by biotin protein ligase, also known as holocarboxylase synthase in mammals, to form an active holocarboxylase. After degradation of the biotinylated carboxylase into biocytin, it is further degraded by biotinidase to release free biotin, which is recycled in holocarboxylase synthesis. Biotin is catabolized by beta-oxidation of the valeric acid side chain or oxidation of sulfur in the heterocyclic ring.

Biotin biosynthesis, pimeloyl-ACP/CoA => biotin (module M00123, complete in this genome):
1) Pimeloyl-[acyl-carrier protein] => 8-Amino-7-oxononanoate. Pimeloyl-[acyl-carrier protein] + L-Alanine <=> 8-Amino-7-oxononanoate + Acyl-carrier protein + CO2 (R10124, EC 2.3.1.47). Catalysed by 8-amino-7-oxononanoate synthase: bioF (ECH_0950).
2) New starting compound: Pimeloyl-CoA => 8-Amino-7-oxononanoate. Pimeloyl-CoA + L-Alanine <=> 8-Amino-7-oxononanoate + CoA + CO2 (R03210, EC 2.3.1.47). Catalysed by 8-amino-7-oxononanoate synthase: bioF.
3) 8-Amino-7-oxononanoate => 7,8-Diaminononanoate. S-Adenosyl-L-methionine + 8-Amino-7-oxononanoate <=> S-Adenosyl-4-methylthio-2-oxobutanoate + 7,8-Diaminononanoate (R03231, EC 2.6.1.62). Catalysed by adenosylmethionine---8-amino-7-oxononanoate aminotransferase: bioA (ECH_0666).
4) 7,8-Diaminononanoate => Dethiobiotin. ATP + 7,8-Diaminononanoate + CO2 <=> ADP + Orthophosphate + Dethiobiotin (R03182, EC 6.3.3.3). Catalysed by dethiobiotin synthetase: bioD (ECH_1110).
5) Dethiobiotin => Biotin. Dethiobiotin + Sulfur donor + 2 S-Adenosyl-L-methionine + 2 e- + 2 H+ <=> Biotin + 2 L-Methionine + 2 5'-Deoxyadenosine (R01078, EC 2.8.1.6). Catalysed by biotin synthase: bioB (ECH_0352).

Pimeloyl-ACP biosynthesis, BioC-BioH pathway, malonyl-ACP => pimeloyl-ACP (module M00572, partly present):
1) Malonyl-[acyl-carrier protein] => Malonyl-[acp] methyl ester. S-Adenosyl-L-methionine + Malonyl-[acyl-carrier protein] <=> S-Adenosyl-L-homocysteine + Malonyl-[acp] methyl ester (R09543, EC 2.1.1.197). Catalysed by malonyl-CoA O-methyltransferase: ECH_0035.
2) Malonyl-[acp] methyl ester => 3-Ketoglutaryl-[acp] methyl ester. Malonyl-[acp] methyl ester + Malonyl-[acyl-carrier protein] <=> 3-Ketoglutaryl-[acp] methyl ester + CO2 + Acyl-carrier protein (R10115, EC 2.3.1.179). Catalysed by 3-oxoacyl-[acyl-carrier-protein] synthase II: fabF (ECH_0882).
3) 3-Ketoglutaryl-[acp] methyl ester => 3-Hydroxyglutaryl-[acp] methyl ester. 3-Ketoglutaryl-[acp] methyl ester + NADPH + H+ <=> 3-Hydroxyglutaryl-[acp] methyl ester + NADP+ (R10116, EC 1.1.1.100). Catalysed by 3-oxoacyl-[acyl-carrier protein] reductase: fabG (ECH_0669).
4) 3-Hydroxyglutaryl-[acp] methyl ester => Enoylglutaryl-[acp] methyl ester. 3-Hydroxyglutaryl-[acp] methyl ester <=> Enoylglutaryl-[acp] methyl ester + H2O (R10117, EC 4.2.1.59). Catalysed by 3-hydroxyacyl-[acyl-carrier-protein] dehydratase: fabZ (ECH_1073).
5) Enoylglutaryl-[acp] methyl ester => Glutaryl-[acp] methyl ester. Enoylglutaryl-[acp] methyl ester + NADPH + H+ <=> Glutaryl-[acp] methyl ester + NADP+ (R10118, EC 1.3.1.10). Catalysed by enoyl-[acyl-carrier protein] reductase I: fabI (ECH_0811).
6) Glutaryl-[acp] methyl ester => 3-Ketopimeloyl-[acp] methyl ester. Glutaryl-[acp] methyl ester + Malonyl-[acyl-carrier protein] <=> 3-Ketopimeloyl-[acp] methyl ester + CO2 + Acyl-carrier protein (R10119, EC 2.3.1.179). Catalysed by 3-oxoacyl-[acyl-carrier-protein] synthase II: fabF.
7) 3-Ketopimeloyl-[acp] methyl ester => 3-Hydroxypimeloyl-[acp] methyl ester. 3-Ketopimeloyl-[acp] methyl ester + NADPH + H+ <=> 3-Hydroxypimeloyl-[acp] methyl ester + NADP+ (R10120, EC 1.1.1.100). Catalysed by 3-oxoacyl-[acyl-carrier protein] reductase: fabG.
8) 3-Hydroxypimeloyl-[acp] methyl ester => Enoylpimeloyl-[acp] methyl ester. 3-Hydroxypimeloyl-[acp] methyl ester <=> Enoylpimeloyl-[acp] methyl ester + H2O (R10121, EC 4.2.1.59). Catalysed by 3-hydroxyacyl-[acyl-carrier-protein] dehydratase: fabZ.
9) Enoylpimeloyl-[acp] methyl ester => Pimeloyl-[acyl-carrier protein] methyl ester. Enoylpimeloyl-[acp] methyl ester + NADPH + H+ <=> Pimeloyl-[acyl-carrier protein] methyl ester + NADP+ (R10122, EC 1.3.1.10). Catalysed by enoyl-[acyl-carrier protein] reductase I: fabI.
10) Pimeloyl-[acyl-carrier protein] methyl ester => Pimeloyl-[acyl-carrier protein]. Reaction R09725. No gene is listed for this step.

Further reactions:
* 8-Amino-7-(carboxyamino)nonanoate => Dethiobiotin. 8-Amino-7-(carboxyamino)nonanoate + ATP <=> Dethiobiotin + ADP + Orthophosphate (R12934, EC 6.3.3.3). Catalysed by dethiobiotin synthetase: bioD.
* Biotin => Biotinyl-5'-AMP. ATP + Biotin <=> Diphosphate + Biotinyl-5'-AMP (R01074, EC 6.3.4.15). Catalysed by BirA family transcriptional regulator, biotin operon repressor / biotin---[acetyl-CoA-carboxylase] ligase: ECH_0848.
* Biotinyl-5'-AMP => Holo-[carboxylase]. Biotinyl-5'-AMP + Apo-[carboxylase] <=> AMP + Holo-[carboxylase] (R05145, EC 6.3.4.15). Catalysed by BirA family transcriptional regulator, biotin operon repressor / biotin---[acetyl-CoA-carboxylase] ligase: ECH_0848.

Compounds on the reference map, across all species:
L-Lysine; Urea; Biotin; 7,8-Diaminononanoate; Pimeloyl-CoA; 8-Amino-7-oxononanoate; Malonyl-[acyl-carrier protein]; Biotinyl-CoA; Dethiobiotin; Pimelate; Biocytin; Biotinyl-5'-AMP; Holo-[carboxylase]; Malonyl-[acp] methyl ester; Pimeloyl-[acyl-carrier protein]; Pimeloyl-[acyl-carrier protein] methyl ester; 3-Ketoglutaryl-[acp] methyl ester; 3-Hydroxyglutaryl-[acp] methyl ester; Enoylglutaryl-[acp] methyl ester; Glutaryl-[acp] methyl ester; 3-Ketopimeloyl-[acp] methyl ester; 3-Hydroxypimeloyl-[acp] methyl ester; Enoylpimeloyl-[acp] methyl ester; Bisnorbiotin; Tetranorbiotin; Biotin sulfoxide; Biotin sulfone; Long-chain acyl-[acyl-carrier protein]

Modules complete in this genome:
* Biotin biosynthesis, pimeloyl-ACP/CoA => biotin (M00123)
